A KEGG organism pathway
Organism: Geobacillus sp. Y412MC61 (Prokaryotes > Bacteria > Bacilli > Geobacillus)
Projected from a reference pathway through KEGG orthologs, so not all of it need apply to this organism.

## Reaction sequence 1
(1) Pyruvate => (S)-2-Acetolactate. (S)-2-Acetolactate + CO2 <=> 2 Pyruvate (R00226, EC 2.2.1.6). Catalysed by acetolactate synthase I/II/III large subunit: GYMC61_0855, GYMC61_1252; acetolactate synthase I/III small subunit: GYMC61_0856.
(2) (S)-2-Acetolactate <=> 3-Hydroxy-3-methyl-2-oxobutanoic acid (R05071, EC 1.1.1.86). Catalysed by ketol-acid reductoisomerase: GYMC61_0858.
(3) 3-Hydroxy-3-methyl-2-oxobutanoic acid => (R)-2,3-Dihydroxy-3-methylbutanoate. (R)-2,3-Dihydroxy-3-methylbutanoate + NADP+ <=> 3-Hydroxy-3-methyl-2-oxobutanoic acid + NADPH + H+ (R04440, EC 1.1.1.86). Catalysed by ketol-acid reductoisomerase: GYMC61_0858.
* Alternative to steps 2-3: (S)-2-Acetolactate => (R)-2,3-Dihydroxy-3-methylbutanoate. (R)-2,3-Dihydroxy-3-methylbutanoate + NADP+ <=> (S)-2-Acetolactate + NADPH + H+ (R04439, EC 1.1.1.86). Catalysed by ketol-acid reductoisomerase: GYMC61_0858.
(4) (R)-2,3-Dihydroxy-3-methylbutanoate => 3-Methyl-2-oxobutanoic acid. (R)-2,3-Dihydroxy-3-methylbutanoate <=> 3-Methyl-2-oxobutanoic acid + H2O (R04441, EC 4.2.1.9). Catalysed by dihydroxy-acid dehydratase: GYMC61_2871.
(5) 3-Methyl-2-oxobutanoic acid <=> L-Valine. L-Valine + 2-Oxoglutarate <=> 3-Methyl-2-oxobutanoic acid + L-Glutamate (R01214, EC 2.6.1.42). Catalysed by branched-chain amino acid aminotransferase: GYMC61_0853.
(6) New starting compound: 2-Oxobutanoate => (S)-2-Aceto-2-hydroxybutanoate. Pyruvate + 2-Oxobutanoate <=> (S)-2-Aceto-2-hydroxybutanoate + CO2 (R08648, EC 2.2.1.6). Catalysed by acetolactate synthase I/II/III large subunit: GYMC61_0855, GYMC61_1252; acetolactate synthase I/III small subunit: GYMC61_0856.
(7) (S)-2-Aceto-2-hydroxybutanoate <=> (R)-3-Hydroxy-3-methyl-2-oxopentanoate (R05069, EC 1.1.1.86). Catalysed by ketol-acid reductoisomerase: GYMC61_0858.
(8) (R)-3-Hydroxy-3-methyl-2-oxopentanoate => (R)-2,3-Dihydroxy-3-methylpentanoate. (R)-2,3-Dihydroxy-3-methylpentanoate + NADP+ <=> (R)-3-Hydroxy-3-methyl-2-oxopentanoate + NADPH + H+ (R05068, EC 1.1.1.86). Catalysed by ketol-acid reductoisomerase: GYMC61_0858.
(9) (R)-2,3-Dihydroxy-3-methylpentanoate => (S)-3-Methyl-2-oxopentanoic acid. (R)-2,3-Dihydroxy-3-methylpentanoate <=> (S)-3-Methyl-2-oxopentanoic acid + H2O (R05070, EC 4.2.1.9). Catalysed by dihydroxy-acid dehydratase: GYMC61_2871.
(10) (S)-3-Methyl-2-oxopentanoic acid <=> L-Isoleucine. L-Isoleucine + 2-Oxoglutarate <=> (S)-3-Methyl-2-oxopentanoic acid + L-Glutamate (R02199, EC 2.6.1.42). Catalysed by branched-chain amino acid aminotransferase: GYMC61_0853.

## Reaction sequence 2
(1) L-Aspartate => 4-Phospho-L-aspartate. ATP + L-Aspartate <=> ADP + 4-Phospho-L-aspartate (R00480, EC 2.7.2.4). Catalysed by aspartate kinase: GYMC61_2061, GYMC61_3293.
(2) 4-Phospho-L-aspartate => L-Aspartate 4-semialdehyde. L-Aspartate 4-semialdehyde + Orthophosphate + NADP+ <=> 4-Phospho-L-aspartate + NADPH + H+ (R02291, EC 1.2.1.11). Catalysed by aspartate-semialdehyde dehydrogenase: GYMC61_2060.
(3) L-Aspartate 4-semialdehyde => (2S,4S)-4-Hydroxy-2,3,4,5-tetrahydrodipicolinate. L-Aspartate 4-semialdehyde + Pyruvate <=> (2S,4S)-4-Hydroxy-2,3,4,5-tetrahydrodipicolinate + H2O (R10147, EC 4.3.3.7). Catalysed by 4-hydroxy-tetrahydrodipicolinate synthase: GYMC61_2062, GYMC61_3111.
(4) (2S,4S)-4-Hydroxy-2,3,4,5-tetrahydrodipicolinate => 2,3,4,5-Tetrahydrodipicolinate. 2,3,4,5-Tetrahydrodipicolinate + NAD+ + H2O <=> (2S,4S)-4-Hydroxy-2,3,4,5-tetrahydrodipicolinate + NADH + H+ (R04198, EC 1.17.1.8). Catalysed by 4-hydroxy-tetrahydrodipicolinate reductase: GYMC61_0495. Alternatively: 2,3,4,5-Tetrahydrodipicolinate + NADP+ + H2O <=> (2S,4S)-4-Hydroxy-2,3,4,5-tetrahydrodipicolinate + NADPH + H+ (R04199, EC 1.17.1.8). Catalysed by 4-hydroxy-tetrahydrodipicolinate reductase: GYMC61_0495.
(5) 2,3,4,5-Tetrahydrodipicolinate => N-Acetyl-L-2-amino-6-oxopimelate. 2,3,4,5-Tetrahydrodipicolinate + Acetyl-CoA + H2O <=> N-Acetyl-L-2-amino-6-oxopimelate + CoA (R04364, EC 2.3.1.89). Catalysed by tetrahydrodipicolinate N-acetyltransferase: GYMC61_1823.
(6) N-Acetyl-L-2-amino-6-oxopimelate => N6-Acetyl-LL-2,6-diaminoheptanedioate. N6-Acetyl-LL-2,6-diaminoheptanedioate + 2-Oxoglutarate <=> N-Acetyl-L-2-amino-6-oxopimelate + L-Glutamate (R04467, EC 2.6.1.-). Catalysed by aminotransferase: GYMC61_1809.
(7) N6-Acetyl-LL-2,6-diaminoheptanedioate => LL-2,6-Diaminoheptanedioate. N6-Acetyl-LL-2,6-diaminoheptanedioate + H2O <=> Acetate + LL-2,6-Diaminoheptanedioate (R02733, EC 3.5.1.47). Catalysed by N-acetyldiaminopimelate deacetylase: GYMC61_1824.
(8) LL-2,6-Diaminoheptanedioate <=> meso-2,6-Diaminoheptanedioate (R02735, EC 5.1.1.7). Catalysed by diaminopimelate epimerase: GYMC61_3033.
(9) meso-2,6-Diaminoheptanedioate => L-Lysine. meso-2,6-Diaminoheptanedioate <=> L-Lysine + CO2 (R00451, EC 4.1.1.20). Catalysed by diaminopimelate decarboxylase: GYMC61_0382.

## Reaction sequence 3 (genes listed for only part of it)
(1) L-Aspartate => 4-Phospho-L-aspartate. Reaction R00480 (GYMC61_2061, GYMC61_3293), as in step 1 of reaction sequence 2.
(2) 4-Phospho-L-aspartate => L-Aspartate 4-semialdehyde. Reaction R02291 (GYMC61_2060), as in step 2 of reaction sequence 2.
(3) L-Aspartate 4-semialdehyde => L-Homoserine. L-Homoserine + NAD+ <=> L-Aspartate 4-semialdehyde + NADH + H+ (R01773, EC 1.1.1.3). Catalysed by homoserine dehydrogenase: GYMC61_3041. Alternatively: L-Homoserine + NADP+ <=> L-Aspartate 4-semialdehyde + NADPH + H+ (R01775, EC 1.1.1.3). Catalysed by homoserine dehydrogenase: GYMC61_3041.
(4) L-Homoserine => O-Succinyl-L-homoserine. Succinyl-CoA + L-Homoserine <=> CoA + O-Succinyl-L-homoserine (R01777, EC 2.3.1.46). Catalysed by homoserine O-succinyltransferase/O-acetyltransferase: GYMC61_2599.
(5) O-Succinyl-L-homoserine => L-Cystathionine. O-Succinyl-L-homoserine + L-Cysteine <=> L-Cystathionine + Succinate (R03260, EC 2.5.1.48). Catalysed by cystathionine gamma-synthase: GYMC61_1667.
(6) From the product of step 3: L-Homoserine => O-Phospho-L-homoserine. ATP + L-Homoserine <=> ADP + O-Phospho-L-homoserine (R01771, EC 2.7.1.39). Catalysed by homoserine kinase: GYMC61_3039.
(7) O-Phospho-L-homoserine => L-Cystathionine. Reaction R13363. No gene is listed for this step.
(8) L-Cystathionine => L-Homocysteine. L-Cystathionine + H2O <=> L-Homocysteine + Ammonia + Pyruvate (R01286, EC 4.4.1.13). Catalysed by cysteine-S-conjugate beta-lyase: GYMC61_1668; cysteine-S-conjugate beta-lyase: GYMC61_3010.
(9) L-Homocysteine => L-Methionine. 5-Methyltetrahydrofolate + L-Homocysteine <=> Tetrahydrofolate + L-Methionine (R00946, EC 2.1.1.13). Catalysed by 5-methyltetrahydrofolate--homocysteine methyltransferase: GYMC61_1523; methionine synthase / methylenetetrahydrofolate reductase (NADH): GYMC61_1524.

## Reaction sequence 4
(1) 5-Phospho-alpha-D-ribose 1-diphosphate => 1-(5-Phospho-D-ribosyl)-ATP. 1-(5-Phospho-D-ribosyl)-ATP + Diphosphate <=> ATP + 5-Phospho-alpha-D-ribose 1-diphosphate (R01071, EC 2.4.2.17). Catalysed by ATP phosphoribosyltransferase: GYMC61_3157; ATP phosphoribosyltransferase regulatory subunit: GYMC61_3158.
(2) 1-(5-Phospho-D-ribosyl)-ATP => Phosphoribosyl-AMP. 1-(5-Phospho-D-ribosyl)-ATP + H2O <=> Phosphoribosyl-AMP + Diphosphate (R04035, EC 3.6.1.31). Catalysed by phosphoribosyl-AMP cyclohydrolase / phosphoribosyl-ATP pyrophosphohydrolase: GYMC61_3151.
(3) Phosphoribosyl-AMP => 5-(5-Phospho-D-ribosylaminoformimino)-1-(5-phosphoribosyl)-imidazole-4-carboxamide. Phosphoribosyl-AMP + H2O <=> 5-(5-Phospho-D-ribosylaminoformimino)-1-(5-phosphoribosyl)-imidazole-4-carboxamide (R04037, EC 3.5.4.19). Catalysed by phosphoribosyl-AMP cyclohydrolase / phosphoribosyl-ATP pyrophosphohydrolase: GYMC61_3151.
(4) 5-(5-Phospho-D-ribosylaminoformimino)-1-(5-phosphoribosyl)-imidazole-4-carboxamide <=> N-(5'-Phospho-D-1'-ribulosylformimino)-5-amino-1-(5''-phospho-D-ribosyl)-4-imidazolecarboxamide (R04640, EC 5.3.1.16). Catalysed by phosphoribosylformimino-5-aminoimidazole carboxamide ribotide isomerase: GYMC61_3153.
(5) N-(5'-Phospho-D-1'-ribulosylformimino)-5-amino-1-(5''-phospho-D-ribosyl)-4-imidazolecarboxamide => D-erythro-1-(Imidazol-4-yl)glycerol 3-phosphate. N-(5'-Phospho-D-1'-ribulosylformimino)-5-amino-1-(5''-phospho-D-ribosyl)-4-imidazolecarboxamide + L-Glutamine <=> D-erythro-1-(Imidazol-4-yl)glycerol 3-phosphate + 1-(5'-Phosphoribosyl)-5-amino-4-imidazolecarboxamide + L-Glutamate (R04558, EC 4.3.2.10). Catalysed by imidazole glycerol-phosphate synthase subunit HisF: GYMC61_3152; imidazole glycerol-phosphate synthase subunit HisH: GYMC61_3154.
(6) D-erythro-1-(Imidazol-4-yl)glycerol 3-phosphate => 3-(Imidazol-4-yl)-2-oxopropyl phosphate. D-erythro-1-(Imidazol-4-yl)glycerol 3-phosphate <=> 3-(Imidazol-4-yl)-2-oxopropyl phosphate + H2O (R03457, EC 4.2.1.19). Catalysed by imidazoleglycerol-phosphate dehydratase: GYMC61_3155.
(7) 3-(Imidazol-4-yl)-2-oxopropyl phosphate => L-Histidinol phosphate. L-Histidinol phosphate + 2-Oxoglutarate <=> 3-(Imidazol-4-yl)-2-oxopropyl phosphate + L-Glutamate (R03243, EC 2.6.1.9). Catalysed by histidinol-phosphate aminotransferase: GYMC61_0482.
(8) L-Histidinol phosphate => L-Histidinol. L-Histidinol phosphate + H2O <=> L-Histidinol + Orthophosphate (R03013, EC 3.1.3.15). Catalysed by histidinol-phosphatase (PHP family): GYMC61_0431, GYMC61_0718.
(9) L-Histidinol => L-Histidinal. L-Histidinol + NAD+ <=> L-Histidinal + NADH + H+ (R03012, EC 1.1.1.23). Catalysed by histidinol dehydrogenase: GYMC61_3156.
(10) L-Histidinal => L-Histidine. L-Histidinal + H2O + NAD+ <=> L-Histidine + NADH + H+ (R01163, EC 1.1.1.23). Catalysed by histidinol dehydrogenase: GYMC61_3156.

## Reaction sequence 5
(1) Phosphoenolpyruvate + D-Erythrose 4-phosphate => 2-Dehydro-3-deoxy-D-arabino-heptonate 7-phosphate. Phosphoenolpyruvate + D-Erythrose 4-phosphate + H2O <=> 2-Dehydro-3-deoxy-D-arabino-heptonate 7-phosphate + Orthophosphate (R01826, EC 2.5.1.54). Catalysed by 3-deoxy-7-phosphoheptulonate synthase / chorismate mutase: GYMC61_0697.
(2) 2-Dehydro-3-deoxy-D-arabino-heptonate 7-phosphate => 3-Dehydroquinate. 2-Dehydro-3-deoxy-D-arabino-heptonate 7-phosphate <=> 3-Dehydroquinate + Orthophosphate (R03083, EC 4.2.3.4). Catalysed by 3-dehydroquinate synthase: GYMC61_0474.
(3) 3-Dehydroquinate => 3-Dehydroshikimate. 3-Dehydroquinate <=> 3-Dehydroshikimate + H2O (R03084, EC 4.2.1.10). Catalysed by 3-dehydroquinate dehydratase I: GYMC61_2881.
(4) 3-Dehydroshikimate => Shikimate. Shikimate + NADP+ <=> 3-Dehydroshikimate + NADPH + H+ (R02413, EC 1.1.1.25). Catalysed by shikimate dehydrogenase: GYMC61_0993.
(5) Shikimate => Shikimate 3-phosphate. ATP + Shikimate <=> ADP + Shikimate 3-phosphate (R02412, EC 2.7.1.71). Catalysed by shikimate kinase: GYMC61_2880.
(6) Shikimate 3-phosphate => 5-O-(1-Carboxyvinyl)-3-phosphoshikimate. Phosphoenolpyruvate + Shikimate 3-phosphate <=> Orthophosphate + 5-O-(1-Carboxyvinyl)-3-phosphoshikimate (R03460, EC 2.5.1.19). Catalysed by 3-phosphoshikimate 1-carboxyvinyltransferase: GYMC61_0484.
(7) 5-O-(1-Carboxyvinyl)-3-phosphoshikimate => Chorismate. 5-O-(1-Carboxyvinyl)-3-phosphoshikimate <=> Chorismate + Orthophosphate (R01714, EC 4.2.3.5). Catalysed by chorismate synthase: GYMC61_0473.

## Reaction sequence 6
(1) Glycerone phosphate <=> D-Glyceraldehyde 3-phosphate. D-Glyceraldehyde 3-phosphate <=> Glycerone phosphate (R01015, EC 5.3.1.1). Catalysed by triosephosphate isomerase (TIM): GYMC61_3135.
(2) D-Glyceraldehyde 3-phosphate <=> 3-Phospho-D-glyceroyl phosphate. D-Glyceraldehyde 3-phosphate + Orthophosphate + NAD+ <=> 3-Phospho-D-glyceroyl phosphate + NADH + H+ (R01061, EC 1.2.1.12, 1.2.1.59). Catalysed by glyceraldehyde 3-phosphate dehydrogenase (phosphorylating): GYMC61_3137; glyceraldehyde-3-phosphate dehydrogenase (NAD(P)+) (phosphorylating): GYMC61_0790. Alternatively: D-Glyceraldehyde 3-phosphate + Orthophosphate + NADP+ <=> 3-Phospho-D-glyceroyl phosphate + NADPH + H+ (R01063, EC 1.2.1.59). Catalysed by glyceraldehyde-3-phosphate dehydrogenase (NAD(P)+) (phosphorylating): GYMC61_0790.
(3) 3-Phospho-D-glyceroyl phosphate <=> 3-Phospho-D-glycerate. ATP + 3-Phospho-D-glycerate <=> ADP + 3-Phospho-D-glyceroyl phosphate (R01512, EC 2.7.2.3). Catalysed by phosphoglycerate kinase: GYMC61_3136.
(4) 3-Phospho-D-glycerate <=> 2-Phospho-D-glycerate. 2-Phospho-D-glycerate <=> 3-Phospho-D-glycerate (R01518, EC 5.4.2.12). Catalysed by 2,3-bisphosphoglycerate-independent phosphoglycerate mutase: GYMC61_3134.
(5) 2-Phospho-D-glycerate <=> Phosphoenolpyruvate. 2-Phospho-D-glycerate <=> Phosphoenolpyruvate + H2O (R00658, EC 4.2.1.11). Catalysed by enolase 1/2/3: GYMC61_3133.
(6) Phosphoenolpyruvate => Pyruvate. ATP + Pyruvate <=> ADP + Phosphoenolpyruvate (R00200, EC 2.7.1.40). Catalysed by pyruvate kinase: GYMC61_0778, GYMC61_3098.

## Reaction sequence 7
(1) L-Methionine => S-Adenosyl-L-methionine. Orthophosphate + Diphosphate + S-Adenosyl-L-methionine <=> ATP + L-Methionine + H2O (R00177, EC 2.5.1.6). Catalysed by S-adenosylmethionine synthetase: GYMC61_0659.
(2) S-Adenosyl-L-methionine <=> S-Adenosyl-L-homocysteine (R10404, EC 2.1.1.-). Catalysed by putative AdoMet-dependent methyltransferase: GYMC61_0976.
(3) S-Adenosyl-L-homocysteine => S-Ribosyl-L-homocysteine. S-Adenosyl-L-homocysteine + H2O <=> S-Ribosyl-L-homocysteine + Adenine (R00194, EC 3.2.2.9). Catalysed by adenosylhomocysteine nucleosidase: GYMC61_0977.
(4) S-Ribosyl-L-homocysteine => L-Homocysteine. S-Ribosyl-L-homocysteine <=> (S)-4,5-Dihydroxypentane-2,3-dione + L-Homocysteine (R01291, EC 4.4.1.21). Catalysed by S-ribosylhomocysteine lyase: GYMC61_0583.
(5) L-Homocysteine => L-Cystathionine. O-Acetyl-L-serine + L-Homocysteine <=> L-Cystathionine + Acetate (R10305, EC 2.5.1.134). Catalysed by cystathionine beta-synthase (O-acetyl-L-serine): GYMC61_0978.
(6) L-Cystathionine => L-Cysteine. L-Cystathionine + H2O <=> L-Cysteine + Ammonia + 2-Oxobutanoate (R01001, EC 4.4.1.1). Catalysed by cystathionine gamma-lyase / homocysteine desulfhydrase: GYMC61_0979.

## Reaction sequence 8
(1) L-Glutamate => N-Acetyl-L-glutamate. Acetyl-CoA + L-Glutamate <=> CoA + N-Acetyl-L-glutamate (R00259, EC 2.3.1.1). Catalysed by glutamate N-acetyltransferase / amino-acid N-acetyltransferase: GYMC61_1594.
(2) N-Acetyl-L-glutamate => N-Acetyl-L-glutamate 5-phosphate. ATP + N-Acetyl-L-glutamate <=> ADP + N-Acetyl-L-glutamate 5-phosphate (R02649, EC 2.7.2.8). Catalysed by acetylglutamate kinase: GYMC61_1595.
(3) N-Acetyl-L-glutamate 5-phosphate => N-Acetyl-L-glutamate 5-semialdehyde. N-Acetyl-L-glutamate 5-semialdehyde + Orthophosphate + NADP+ <=> N-Acetyl-L-glutamate 5-phosphate + NADPH + H+ (R03443, EC 1.2.1.38). Catalysed by N-acetyl-gamma-glutamyl-phosphate reductase: GYMC61_1593.
(4) N-Acetyl-L-glutamate 5-semialdehyde => N-Acetylornithine. N-Acetylornithine + 2-Oxoglutarate <=> N-Acetyl-L-glutamate 5-semialdehyde + L-Glutamate (R02283, EC 2.6.1.11). Catalysed by acetylornithine/N-succinyldiaminopimelate aminotransferase: GYMC61_1596.
(5) N-Acetylornithine => L-Ornithine. N-Acetylornithine + L-Glutamate <=> L-Ornithine + N-Acetyl-L-glutamate (R02282, EC 2.3.1.35). Catalysed by glutamate N-acetyltransferase / amino-acid N-acetyltransferase: GYMC61_1594.

## Reaction sequence 9
(1) D-Fructose 6-phosphate + D-Glyceraldehyde 3-phosphate <=> D-Erythrose 4-phosphate + D-Xylulose 5-phosphate (R01067, EC 2.2.1.1). Catalysed by transketolase: GYMC61_2122.
(2) D-Erythrose 4-phosphate + D-Fructose 6-phosphate <=> Sedoheptulose 7-phosphate + D-Glyceraldehyde 3-phosphate. Sedoheptulose 7-phosphate + D-Glyceraldehyde 3-phosphate <=> D-Erythrose 4-phosphate + D-Fructose 6-phosphate (R08575, EC 2.2.1.2). Catalysed by transaldolase: GYMC61_3442.
(3) Sedoheptulose 7-phosphate + D-Glyceraldehyde 3-phosphate <=> D-Ribose 5-phosphate + D-Xylulose 5-phosphate (R01641, EC 2.2.1.1). Catalysed by transketolase: GYMC61_2122.
(4) D-Xylulose 5-phosphate <=> D-Ribulose 5-phosphate. D-Ribulose 5-phosphate <=> D-Xylulose 5-phosphate (R01529, EC 5.1.3.1). Catalysed by ribulose-phosphate 3-epimerase: GYMC61_1959.
(5) D-Ribulose 5-phosphate <=> D-Ribose 5-phosphate. D-Ribose 5-phosphate <=> D-Ribulose 5-phosphate (R01056, EC 5.3.1.6). Catalysed by ribose 5-phosphate isomerase B: GYMC61_3427.

## Reaction sequence 10
(1) Oxaloacetate + Acetyl-CoA => Citrate. Citrate + CoA <=> Acetyl-CoA + H2O + Oxaloacetate (R00351, EC 2.3.3.5). Catalysed by 2-methylcitrate synthase: GYMC61_0781.
(2) Citrate => Isocitrate. Citrate <=> cis-Aconitate + H2O (R01325, EC 4.2.1.3). Catalysed by aconitate hydratase A / 2-methylisocitrate dehydratase: GYMC61_2141. Then: Isocitrate <=> cis-Aconitate + H2O (R01900, EC 4.2.1.3). Catalysed by aconitate hydratase A / 2-methylisocitrate dehydratase: GYMC61_2141. Alternatively: Citrate <=> Isocitrate (R01324, EC 4.2.1.3). Catalysed by aconitate hydratase A / 2-methylisocitrate dehydratase: GYMC61_2141.
(3) Isocitrate => 2-Oxoglutarate. Isocitrate + NADP+ <=> Oxalosuccinate + NADPH + H+ (R01899, EC 1.1.1.42). Catalysed by isocitrate dehydrogenase: GYMC61_0782. Then: Oxalosuccinate <=> 2-Oxoglutarate + CO2 (R00268, EC 1.1.1.42). Catalysed by isocitrate dehydrogenase: GYMC61_0782. Alternatively: Isocitrate + NADP+ <=> 2-Oxoglutarate + CO2 + NADPH + H+ (R00267, EC 1.1.1.42). Catalysed by isocitrate dehydrogenase: GYMC61_0782.

## Reaction sequence 11
(1) L-Glutamate => L-Glutamyl 5-phosphate. ATP + L-Glutamate <=> ADP + L-Glutamyl 5-phosphate (R00239, EC 2.7.2.11). Catalysed by glutamate 5-kinase: GYMC61_2872.
(2) L-Glutamyl 5-phosphate => L-Glutamate 5-semialdehyde. L-Glutamate 5-semialdehyde + Orthophosphate + NADP+ <=> L-Glutamyl 5-phosphate + NADPH + H+ (R03313, EC 1.2.1.41). Catalysed by glutamate-5-semialdehyde dehydrogenase: GYMC61_2873.
(3) L-Glutamate 5-semialdehyde => (S)-1-Pyrroline-5-carboxylate. L-Glutamate 5-semialdehyde <=> (S)-1-Pyrroline-5-carboxylate + H2O (R03314). Non-enzymatic.
(4) (S)-1-Pyrroline-5-carboxylate => L-Proline. L-Proline + NADP+ <=> (S)-1-Pyrroline-5-carboxylate + NADPH + H+ (R01251, EC 1.5.1.2). Catalysed by pyrroline-5-carboxylate reductase: GYMC61_0351.

## Reaction sequence 12
(1) Carbamoyl phosphate + L-Ornithine => L-Citrulline. Carbamoyl phosphate + L-Ornithine <=> Orthophosphate + L-Citrulline (R01398, EC 2.1.3.3). Catalysed by ornithine carbamoyltransferase: GYMC61_1599.
(2) L-Citrulline + L-Aspartate => N-(L-Arginino)succinate. ATP + L-Citrulline + L-Aspartate <=> AMP + Diphosphate + N-(L-Arginino)succinate (R01954, EC 6.3.4.5). Catalysed by argininosuccinate synthase: GYMC61_0760.
(3) N-(L-Arginino)succinate => L-Arginine + Fumarate. N-(L-Arginino)succinate <=> Fumarate + L-Arginine (R01086, EC 4.3.2.1). Catalysed by argininosuccinate lyase: GYMC61_0761.

## Reaction sequence 13
(1) L-Serine => O-Acetyl-L-serine. L-Serine + Acetyl-CoA <=> O-Acetyl-L-serine + CoA (R00586, EC 2.3.1.30). Catalysed by serine O-acetyltransferase: GYMC61_0085.
(2) O-Acetyl-L-serine + Hydrogen sulfide => L-Cysteine. O-Acetyl-L-serine + Hydrogen sulfide <=> L-Cysteine + Acetate (R00897, EC 2.5.1.47). Catalysed by cysteine synthase: GYMC61_0065, GYMC61_2361.

## Reaction sequence 14 (genes listed for only part of it)
(1) L-Aspartate => 4-Phospho-L-aspartate. Reaction R00480 (GYMC61_2061, GYMC61_3293), as in step 1 of reaction sequence 2.
(2) 4-Phospho-L-aspartate => L-Aspartate 4-semialdehyde. Reaction R02291 (GYMC61_2060), as in step 2 of reaction sequence 2.
(3) L-Aspartate 4-semialdehyde => (2S,4S)-4-Hydroxy-2,3,4,5-tetrahydrodipicolinate. Reaction R10147 (GYMC61_2062, GYMC61_3111), as in step 3 of reaction sequence 2.
(4) (2S,4S)-4-Hydroxy-2,3,4,5-tetrahydrodipicolinate => 2,3,4,5-Tetrahydrodipicolinate. Reaction R04198 (GYMC61_0495), as in step 4 of reaction sequence 2. Alternatively: Reaction R04199 (GYMC61_0495), as in step 4 of reaction sequence 2.
(5) 2,3,4,5-Tetrahydrodipicolinate => N-Succinyl-2-L-amino-6-oxoheptanedioate. Reaction R04365. No gene is listed for this step.
(6) N-Succinyl-2-L-amino-6-oxoheptanedioate => N-Succinyl-LL-2,6-diaminoheptanedioate. N-Succinyl-LL-2,6-diaminoheptanedioate + 2-Oxoglutarate <=> N-Succinyl-2-L-amino-6-oxoheptanedioate + L-Glutamate (R04475, EC 2.6.1.17). Catalysed by acetylornithine/N-succinyldiaminopimelate aminotransferase: GYMC61_1596.
(7) N-Succinyl-LL-2,6-diaminoheptanedioate => LL-2,6-Diaminoheptanedioate. N-Succinyl-LL-2,6-diaminoheptanedioate + H2O <=> Succinate + LL-2,6-Diaminoheptanedioate (R02734, EC 3.5.1.18). Catalysed by succinyl-diaminopimelate desuccinylase: GYMC61_0677.
(8) LL-2,6-Diaminoheptanedioate => meso-2,6-Diaminoheptanedioate. Reaction R02735 (GYMC61_3033), as in step 8 of reaction sequence 2.
(9) meso-2,6-Diaminoheptanedioate => L-Lysine. Reaction R00451 (GYMC61_0382), as in step 9 of reaction sequence 2.

## Reaction sequence 15
(1) Chorismate => Anthranilate. Chorismate + Ammonia <=> Anthranilate + Pyruvate + H2O (R00985, EC 4.1.3.27). Catalysed by anthranilate synthase component I: GYMC61_0476. Alternatively: Chorismate + L-Glutamine <=> Anthranilate + Pyruvate + L-Glutamate (R00986, EC 4.1.3.27). Catalysed by anthranilate synthase component I: GYMC61_0476.
(2) Anthranilate => N-(5-Phospho-D-ribosyl)anthranilate. N-(5-Phospho-D-ribosyl)anthranilate + Diphosphate <=> Anthranilate + 5-Phospho-alpha-D-ribose 1-diphosphate (R01073, EC 2.4.2.18). Catalysed by anthranilate phosphoribosyltransferase: GYMC61_0477.
(3) N-(5-Phospho-D-ribosyl)anthranilate <=> 1-(2-Carboxyphenylamino)-1-deoxy-D-ribulose 5-phosphate (R03509, EC 5.3.1.24). Catalysed by phosphoribosylanthranilate isomerase: GYMC61_0479.
(4) 1-(2-Carboxyphenylamino)-1-deoxy-D-ribulose 5-phosphate => Indoleglycerol phosphate. 1-(2-Carboxyphenylamino)-1-deoxy-D-ribulose 5-phosphate <=> Indoleglycerol phosphate + CO2 + H2O (R03508, EC 4.1.1.48). Catalysed by indole-3-glycerol phosphate synthase: GYMC61_0478.
(5) Indoleglycerol phosphate => L-Tryptophan. L-Serine + Indoleglycerol phosphate <=> L-Tryptophan + D-Glyceraldehyde 3-phosphate + H2O (R02722, EC 4.2.1.20). Catalysed by tryptophan synthase alpha chain: GYMC61_0481; tryptophan synthase beta chain: GYMC61_0480, GYMC61_2939.

## Reaction sequence 16
(1) Chorismate <=> Prephenate (R01715, EC 5.4.99.5). Catalysed by chorismate mutase: GYMC61_0475; chorismate mutase: GYMC61_0913; 3-deoxy-7-phosphoheptulonate synthase / chorismate mutase: GYMC61_0697.
(2) Prephenate => Phenylpyruvate. Prephenate <=> Phenylpyruvate + H2O + CO2 (R01373, EC 4.2.1.51). Catalysed by prephenate dehydratase: GYMC61_0914.
(3) Phenylpyruvate => L-Phenylalanine. L-Phenylalanine + 2-Oxoglutarate <=> Phenylpyruvate + L-Glutamate (R00694, EC 2.6.1.1, 2.6.1.9). Catalysed by aspartate aminotransferase: GYMC61_0507; histidinol-phosphate aminotransferase: GYMC61_0482.

## Reaction sequence 17
(1) Chorismate => Prephenate. Reaction R01715 (GYMC61_0475, GYMC61_0913, GYMC61_0697), as in step 1 of reaction sequence 16.
(2) Prephenate => 3-(4-Hydroxyphenyl)pyruvate. Prephenate + NAD+ <=> 3-(4-Hydroxyphenyl)pyruvate + CO2 + NADH + H+ (R01728, EC 1.3.1.12). Catalysed by prephenate dehydrogenase: GYMC61_0483.
(3) 3-(4-Hydroxyphenyl)pyruvate => L-Tyrosine. L-Tyrosine + 2-Oxoglutarate <=> 3-(4-Hydroxyphenyl)pyruvate + L-Glutamate (R00734, EC 2.6.1.1, 2.6.1.9). Catalysed by aspartate aminotransferase: GYMC61_0507; histidinol-phosphate aminotransferase: GYMC61_0482.

## Reaction sequence 18 (genes listed for only part of it)
(1) Pyruvate => (R)-2-Methylmalate. Reaction R07399. No gene is listed for this step.
(2) (R)-2-Methylmalate => 2-Methylmaleate. (R)-2-Methylmalate <=> 2-Methylmaleate + H2O (R03896, EC 4.2.1.35). Catalysed by 3-isopropylmalate/(R)-2-methylmalate dehydratase large subunit: GYMC61_0861, GYMC61_3567; 3-isopropylmalate/(R)-2-methylmalate dehydratase small subunit: GYMC61_0862, GYMC61_3568.
(3) 2-Methylmaleate => D-erythro-3-Methylmalate. 2-Methylmaleate + H2O <=> D-erythro-3-Methylmalate (R03898, EC 4.2.1.35). Catalysed by 3-isopropylmalate/(R)-2-methylmalate dehydratase large subunit: GYMC61_0861, GYMC61_3567; 3-isopropylmalate/(R)-2-methylmalate dehydratase small subunit: GYMC61_0862, GYMC61_3568.
(4) D-erythro-3-Methylmalate => 2-Oxobutanoate. 2-Oxobutanoate + CO2 + NADH + H+ <=> D-erythro-3-Methylmalate + NAD+ (R00994, EC 1.1.1.85). Catalysed by 3-isopropylmalate dehydrogenase: GYMC61_0860.

## Reaction sequence 19 (genes listed for only part of it)
(1) 3-Phospho-D-glycerate <=> 3-Phosphonooxypyruvate. 3-Phospho-D-glycerate + NAD+ <=> 3-Phosphonooxypyruvate + NADH + H+ (R01513, EC 1.1.1.95). Catalysed by D-3-phosphoglycerate dehydrogenase / 2-oxoglutarate reductase: GYMC61_0432.
(2) 3-Phosphonooxypyruvate <=> O-Phospho-L-serine. O-Phospho-L-serine + 2-Oxoglutarate <=> 3-Phosphonooxypyruvate + L-Glutamate (R04173, EC 2.6.1.52). Catalysed by phosphoserine aminotransferase: GYMC61_1454.
(3) O-Phospho-L-serine => L-Serine. Reaction R00582. No gene is listed for this step.

## Reaction sequence 20 (genes listed for only part of it)
(1) D-Ribulose 5-phosphate + Formaldehyde <=> D-arabino-Hex-3-ulose 6-phosphate. Reaction R05338. No gene is listed for this step.
(2) D-arabino-Hex-3-ulose 6-phosphate <=> D-Fructose 6-phosphate. Reaction R05339. No gene is listed for this step.
(3) D-Fructose 6-phosphate <=> D-Fructose 1,6-bisphosphate. ATP + D-Fructose 6-phosphate <=> ADP + D-Fructose 1,6-bisphosphate (R00756, EC 2.7.1.11). Catalysed by 6-phosphofructokinase 1: GYMC61_0777.
(4) D-Fructose 1,6-bisphosphate <=> D-Glyceraldehyde 3-phosphate. D-Fructose 1,6-bisphosphate <=> Glycerone phosphate + D-Glyceraldehyde 3-phosphate (R01068, EC 4.1.2.13). Catalysed by fructose-bisphosphate aldolase, class II: GYMC61_3443.

## Further reactions
* 2,3,4,5-Tetrahydrodipicolinate => LL-2,6-Diaminoheptanedioate. LL-2,6-Diaminoheptanedioate + 2-Oxoglutarate <=> 2,3,4,5-Tetrahydrodipicolinate + L-Glutamate + H2O (R07613, EC 2.6.1.83). Catalysed by LL-diaminopimelate aminotransferase: GYMC61_1251, GYMC61_2592.
* L-Threonine => 2-Oxobutanoate. L-Threonine <=> 2-Oxobutanoate + Ammonia (R00996, EC 4.3.1.19). Catalysed by threonine dehydratase: GYMC61_2432, GYMC61_2586.
* L-Arginine => L-Ornithine + Urea. L-Arginine + H2O <=> L-Ornithine + Urea (R00551, EC 3.5.3.1). Catalysed by arginase: GYMC61_0149.
* O-Phospho-L-homoserine => L-Threonine. O-Phospho-L-homoserine + H2O <=> L-Threonine + Orthophosphate (R01466, EC 4.2.3.1). Catalysed by threonine synthase: GYMC61_2573, GYMC61_3040.
* L-Arogenate => L-Phenylalanine. L-Arogenate <=> L-Phenylalanine + H2O + CO2 (R00691, EC 4.2.1.51). Catalysed by prephenate dehydratase: GYMC61_0914.
* D-Ribose 5-phosphate => 5-Phospho-alpha-D-ribose 1-diphosphate. ATP + D-Ribose 5-phosphate <=> AMP + 5-Phospho-alpha-D-ribose 1-diphosphate (R01049, EC 2.7.6.1). Catalysed by ribose-phosphate pyrophosphokinase: GYMC61_0044.
* Pyruvate => Oxaloacetate. ATP + Pyruvate + HCO3- <=> ADP + Orthophosphate + Oxaloacetate (R00344, EC 6.4.1.1). Catalysed by pyruvate carboxylase: GYMC61_1852.
* 3-Methyl-2-oxobutanoic acid => alpha-Isopropylmalate. alpha-Isopropylmalate + CoA <=> Acetyl-CoA + 3-Methyl-2-oxobutanoic acid + H2O (R01213, EC 2.3.3.13). Catalysed by 2-isopropylmalate synthase: GYMC61_0859.
* alpha-Isopropylmalate => (2R,3S)-3-Isopropylmalate. (2R,3S)-3-Isopropylmalate <=> alpha-Isopropylmalate (R10170, EC 4.2.1.33). Catalysed by 3-isopropylmalate/(R)-2-methylmalate dehydratase large subunit: GYMC61_0861, GYMC61_3567; 3-isopropylmalate/(R)-2-methylmalate dehydratase small subunit: GYMC61_0862, GYMC61_3568.
* (2R,3S)-3-Isopropylmalate => 4-Methyl-2-oxopentanoate. (2R,3S)-3-Isopropylmalate + NAD+ <=> 4-Methyl-2-oxopentanoate + CO2 + NADH + H+ (R10052, EC 1.1.1.85). Catalysed by 3-isopropylmalate dehydrogenase: GYMC61_0860.
* L-Aspartate <=> Oxaloacetate. L-Aspartate + 2-Oxoglutarate <=> Oxaloacetate + L-Glutamate (R00355, EC 2.6.1.1). Catalysed by aspartate aminotransferase: GYMC61_0507.
* L-Aspartate => L-Asparagine. ATP + L-Aspartate + L-Glutamine + H2O <=> AMP + Diphosphate + L-Asparagine + L-Glutamate (R00578, EC 6.3.5.4). Catalysed by asparagine synthase (glutamine-hydrolysing): GYMC61_1505, GYMC61_1694.
* L-Glutamate => L-Glutamine. ATP + L-Glutamate + Ammonia <=> ADP + Orthophosphate + L-Glutamine (R00253, EC 6.3.1.2). Catalysed by glutamine synthetase: GYMC61_2117, GYMC61_2480.
* L-Glutamine => L-Glutamate. 2 L-Glutamate + NADP+ <=> L-Glutamine + 2-Oxoglutarate + NADPH + H+ (R00114, EC 1.4.1.13). Catalysed by glutamate synthase (NADPH) large chain: GYMC61_2224; glutamate synthase (NADPH) small chain: GYMC61_2225.
* Glycine <=> L-Serine. 5,10-Methylenetetrahydrofolate + Glycine + H2O <=> Tetrahydrofolate + L-Serine (R00945, EC 2.1.2.1). Catalysed by glycine hydroxymethyltransferase: GYMC61_3425.
* L-Serine => Pyruvate. L-Serine <=> Pyruvate + Ammonia (R00220, EC 4.3.1.17, 4.3.1.19). Catalysed by L-serine dehydratase: GYMC61_1965, GYMC61_1966; threonine dehydratase: GYMC61_2432, GYMC61_2586.
* (S)-1-Pyrroline-5-carboxylate => L-Proline. L-Proline + NAD+ <=> (S)-1-Pyrroline-5-carboxylate + NADH + H+ (R01248, EC 1.5.1.2). Catalysed by pyrroline-5-carboxylate reductase: GYMC61_0351.
* O-Phospho-L-serine => L-Cysteine. O-Phospho-L-serine + Hydrogen sulfide <=> L-Cysteine + Orthophosphate (R07274, EC 2.5.1.47). Catalysed by cysteine synthase: GYMC61_0065, GYMC61_2361.
* L-Histidinol => L-Histidine. L-Histidinol + 2 NAD+ + H2O <=> L-Histidine + 2 NADH + 2 H+ (R01158, EC 1.1.1.23). Catalysed by histidinol dehydrogenase: GYMC61_3156.
* L-Leucine <=> 4-Methyl-2-oxopentanoate. L-Leucine + 2-Oxoglutarate <=> 4-Methyl-2-oxopentanoate + L-Glutamate (R01090, EC 2.6.1.42). Catalysed by branched-chain amino acid aminotransferase: GYMC61_0853.

This pathway is Biosynthesis of amino acids - Geobacillus sp. Y412MC61.
KEGG pathway gyc01230
Class: Pathway map

This map presents a modular architecture of the biosynthesis pathways of twenty amino acids, which may be viewed as consisting of the core part and its extensions. The core part is the KEGG module for conversion of three-carbon compounds from glyceraldehyde-3P to pyruvate, together with the pathways around serine and glycine. This KEGG module is the most conserved one in the KEGG MODULE database and is found in almost all the completely sequenced genomes. The extensions are the pathways containing the reaction modules RM001, RM033, RM032, and RM002 for biosynthesis of branched-chain amino acids (left) and basic amino acids (bottom), and the pathways for biosynthesis of histidine and aromatic amino acids (top right). It is interesting to note that the so-called essential amino acids that cannot be synthesized in human and other organisms generally appear in these extensions. Furthermore, the bottom extension of basic amino acids appears to be most divergent containing multiple pathways for lysine biosynthesis and multiple gene sets for arginine biosynthesis.

## Modules complete in this genome
* Lysine biosynthesis, DAP aminotransferase pathway, aspartate => lysine (M00527)
* Valine/isoleucine biosynthesis, pyruvate => valine / 2-oxobutanoate => isoleucine (M00019)
* Cysteine biosynthesis, serine => cysteine (M00021)
* Shikimate pathway, phosphoenolpyruvate + erythrose-4P => chorismate (M00022)
* Histidine biosynthesis, PRPP => histidine (M00026)
* Ornithine biosynthesis, glutamate => ornithine (M00028)
* Citrate cycle, first carbon oxidation, oxaloacetate => 2-oxoglutarate (M00010)
* Glycolysis, core module involving three-carbon compounds (M00002)
* PRPP biosynthesis, ribose-5P => PRPP (M00005)
* Lysine biosynthesis, acetyl-DAP pathway, aspartate => lysine (M00525)
* Pentose phosphate pathway, non-oxidative phase, fructose-6P => ribose-5P (M00007)
* Proline biosynthesis, glutamate => proline (M00015)
* Methionine biosynthesis, aspartate => homoserine => methionine (M00017)
* Threonine biosynthesis, aspartate => homoserine => threonine (M00018)
* Isoleucine biosynthesis, threonine => 2-oxobutanoate => isoleucine (M00570)
* Leucine biosynthesis, 2-oxoisovalerate => 2-oxoisocaproate (M00432)
* Cysteine biosynthesis, methionine => cysteine (M00609)
* Arginine biosynthesis, ornithine => arginine (M00844)
